One subsystem of Path2Models BMID000000142083, a genome-scale metabolic model of Bacillus megaterium WSH-002: 1 reaction and 2 genes.
The model assigns no subsystems; reactions are grouped by the KEGG pathway of their KEGG reaction, so a group may be only a fragment of its pathway. Arrows are two-way because the pipeline did not curate directions.

- sedoheptulose 7-phosphate(2-) + 1-deoxy-1-imino-D-erythrose 4-phosphate ⇌ 3-amino-3-deoxy-D-fructose 6-phosphate + D-ribose 5-phosphate in the intracellular. sedoheptulose-7-phosphate:D-glyceraldehyde-3-phosphate glycolaldehydetransferase (EC 2.2.1.-, 2.2.1.1), encoded by BMWSH_1144 or BMWSH_1923.

Subsystem: Biosynthesis of ansamycins